Pathway: Metabolic pathways - Psychroflexus sp. ALD_RP9 (part 2 of 5)
KEGG pathway psyd01100
Organism: Psychroflexus sp. ALD_RP9 (Prokaryotes > Bacteria > Bacteroidota > Psychroflexus)
Derived from the reference map by orthology, which does not show that the pathway is active here.
Only part of this genome's gene assignments is listed here.

Pentose phosphate pathway, non-oxidative phase, fructose-6P => ribose-5P (module M00007, complete in this genome)
4) D-Xylulose 5-phosphate <=> D-Ribulose 5-phosphate. D-Ribulose 5-phosphate <=> D-Xylulose 5-phosphate (R01529, EC 5.1.3.1). Catalysed by ribulose-phosphate 3-epimerase: IMZ30_09970.
5) D-Ribulose 5-phosphate <=> D-Ribose 5-phosphate. D-Ribose 5-phosphate <=> D-Ribulose 5-phosphate (R01056, EC 5.3.1.6). Catalysed by ribose 5-phosphate isomerase B: rpiB (IMZ30_05385).

Coenzyme A biosynthesis, pantothenate => CoA (module M00120, complete in this genome)
1) Pantothenate <=> D-4'-Phosphopantothenate. ATP + Pantothenate <=> ADP + D-4'-Phosphopantothenate (R03018, EC 2.7.1.33). Catalysed by type III pantothenate kinase: IMZ30_05200.
2) D-4'-Phosphopantothenate <=> (R)-4'-Phosphopantothenoyl-L-cysteine. CTP + D-4'-Phosphopantothenate + L-Cysteine <=> CMP + Diphosphate + (R)-4'-Phosphopantothenoyl-L-cysteine (R04231, EC 6.3.2.5). Catalysed by phosphopantothenoylcysteine decarboxylase / phosphopantothenate---cysteine ligase: coaBC (IMZ30_10100).
3) (R)-4'-Phosphopantothenoyl-L-cysteine <=> Pantetheine 4'-phosphate. (R)-4'-Phosphopantothenoyl-L-cysteine <=> Pantetheine 4'-phosphate + CO2 (R03269, EC 4.1.1.36). Catalysed by phosphopantothenoylcysteine decarboxylase / phosphopantothenate---cysteine ligase: coaBC.
4) Pantetheine 4'-phosphate <=> Dephospho-CoA. ATP + Pantetheine 4'-phosphate <=> Diphosphate + Dephospho-CoA (R03035, EC 2.7.7.3). Catalysed by pantetheine-phosphate adenylyltransferase: coaD (IMZ30_01185).
5) Dephospho-CoA <=> CoA. ATP + Dephospho-CoA <=> ADP + CoA (R00130, EC 2.7.1.24). Catalysed by dephospho-CoA kinase: IMZ30_10135.

Biotin biosynthesis, pimeloyl-ACP/CoA => biotin (module M00123, complete in this genome)
1) Pimeloyl-[acyl-carrier protein] <=> 8-Amino-7-oxononanoate. Pimeloyl-[acyl-carrier protein] + L-Alanine <=> 8-Amino-7-oxononanoate + Acyl-carrier protein + CO2 (R10124, EC 2.3.1.47). Catalysed by 8-amino-7-oxononanoate synthase: IMZ30_04855.
2) New starting compound: Pimeloyl-CoA <=> 8-Amino-7-oxononanoate. Pimeloyl-CoA + L-Alanine <=> 8-Amino-7-oxononanoate + CoA + CO2 (R03210, EC 2.3.1.47). Catalysed by 8-amino-7-oxononanoate synthase: IMZ30_04855.
3) 8-Amino-7-oxononanoate <=> 7,8-Diaminononanoate. S-Adenosyl-L-methionine + 8-Amino-7-oxononanoate <=> S-Adenosyl-4-methylthio-2-oxobutanoate + 7,8-Diaminononanoate (R03231, EC 2.6.1.62). Catalysed by adenosylmethionine---8-amino-7-oxononanoate aminotransferase: bioA (IMZ30_05130).
4) 7,8-Diaminononanoate <=> Dethiobiotin. ATP + 7,8-Diaminononanoate + CO2 <=> ADP + Orthophosphate + Dethiobiotin (R03182, EC 6.3.3.3). Catalysed by dethiobiotin synthetase: bioD (IMZ30_05135).
5) Dethiobiotin <=> Biotin. Dethiobiotin + Sulfur donor + 2 S-Adenosyl-L-methionine + 2 e- + 2 H+ <=> Biotin + 2 L-Methionine + 2 5'-Deoxyadenosine (R01078, EC 2.8.1.6). Catalysed by biotin synthase: bioB (IMZ30_05720).

Methionine degradation (module M00035, complete in this genome)
1) L-Methionine <=> S-Adenosyl-L-methionine. Orthophosphate + Diphosphate + S-Adenosyl-L-methionine <=> ATP + L-Methionine + H2O (R00177, EC 2.5.1.6). Catalysed by S-adenosylmethionine synthetase: IMZ30_02165.
2) S-Adenosyl-L-methionine <=> S-Adenosyl-L-homocysteine. S-Adenosyl-L-methionine + DNA cytosine <=> S-Adenosyl-L-homocysteine + 5-Methylcytosine in DNA (R04858, EC 2.1.1.37). Catalysed by DNA (cytosine-5)-methyltransferase 1: IMZ30_07420, IMZ30_09410, IMZ30_09510.
3) S-Adenosyl-L-homocysteine <=> L-Homocysteine. S-Adenosyl-L-homocysteine + H2O <=> Adenosine + L-Homocysteine (R00192, EC 3.13.2.1). Catalysed by adenosylhomocysteinase: IMZ30_06420.
4) L-Serine + L-Homocysteine <=> L-Cystathionine. L-Serine + L-Homocysteine <=> L-Cystathionine + H2O (R01290, EC 4.2.1.22). Catalysed by cystathionine beta-synthase: IMZ30_01750, IMZ30_02145.

Adenine ribonucleotide biosynthesis, IMP => ADP,ATP (module M00049, complete in this genome)
1) IMP <=> N6-(1,2-Dicarboxyethyl)-AMP. GTP + IMP + L-Aspartate <=> GDP + Orthophosphate + N6-(1,2-Dicarboxyethyl)-AMP (R01135, EC 6.3.4.4). Catalysed by adenylosuccinate synthase: IMZ30_00185.
2) N6-(1,2-Dicarboxyethyl)-AMP <=> AMP. N6-(1,2-Dicarboxyethyl)-AMP <=> Fumarate + AMP (R01083, EC 4.3.2.2). Catalysed by adenylosuccinate lyase: purB.
3) AMP <=> ADP. ATP + AMP <=> 2 ADP (R00127, EC 2.7.4.3). Catalysed by adenylate kinase: IMZ30_03820.
4) ADP <=> ATP. ATP + NDP <=> ADP + Nucleoside triphosphate (R00331, EC 2.7.4.6). Catalysed by nucleoside-diphosphate kinase: IMZ30_00230.

CMP-KDO biosynthesis, ribulose-5P => CMP-KDO (module M00063, complete in this genome)
1) D-Ribulose 5-phosphate <=> D-Arabinose 5-phosphate. D-Arabinose 5-phosphate <=> D-Ribulose 5-phosphate (R01530, EC 5.3.1.13). Catalysed by arabinose-5-phosphate isomerase: IMZ30_08305.
2) D-Arabinose 5-phosphate <=> 3-Deoxy-D-manno-octulosonate 8-phosphate. 3-Deoxy-D-manno-octulosonate 8-phosphate + Orthophosphate <=> Phosphoenolpyruvate + D-Arabinose 5-phosphate + H2O (R03254, EC 2.5.1.55). Catalysed by 2-dehydro-3-deoxyphosphooctonate aldolase (KDO 8-P synthase): kdsA (IMZ30_01535).
3) 3-Deoxy-D-manno-octulosonate 8-phosphate <=> 3-Deoxy-D-manno-octulosonate. 3-Deoxy-D-manno-octulosonate 8-phosphate + H2O <=> 3-Deoxy-D-manno-octulosonate + Orthophosphate (R03350, EC 3.1.3.45). Catalysed by 3-deoxy-D-manno-octulosonate 8-phosphate phosphatase (KDO 8-P phosphatase): IMZ30_01490.
4) 3-Deoxy-D-manno-octulosonate <=> CMP-3-deoxy-D-manno-octulosonate. CTP + 3-Deoxy-D-manno-octulosonate <=> Diphosphate + CMP-3-deoxy-D-manno-octulosonate (R03351, EC 2.7.7.38). Catalysed by 3-deoxy-manno-octulosonate cytidylyltransferase (CMP-KDO synthetase): kdsB (IMZ30_01715).

C1-unit interconversion, prokaryotes (module M00140, complete in this genome)
1) Tetrahydrofolate <=> 5,10-Methylenetetrahydrofolate. 5,10-Methylenetetrahydrofolate + Glycine + H2O <=> Tetrahydrofolate + L-Serine (R00945, EC 2.1.2.1). Catalysed by glycine hydroxymethyltransferase: IMZ30_01315.
2) 5,10-Methylenetetrahydrofolate <=> 5,10-Methenyltetrahydrofolate. 5,10-Methylenetetrahydrofolate + NADP+ <=> 5,10-Methenyltetrahydrofolate + NADPH (R01220, EC 1.5.1.5). Catalysed by methylenetetrahydrofolate dehydrogenase (NADP+) / methenyltetrahydrofolate cyclohydrolase: IMZ30_02725.
3) 5,10-Methenyltetrahydrofolate <=> 10-Formyltetrahydrofolate. 5,10-Methenyltetrahydrofolate + H2O <=> 10-Formyltetrahydrofolate + H+ (R01655, EC 3.5.4.9). Catalysed by methylenetetrahydrofolate dehydrogenase (NADP+) / methenyltetrahydrofolate cyclohydrolase: IMZ30_02725.
4) 10-Formyltetrahydrofolate <=> Tetrahydrofolate. Tetrahydrofolate + Formate + ATP <=> ADP + Orthophosphate + 10-Formyltetrahydrofolate (R00943, EC 6.3.4.3). Catalysed by formate--tetrahydrofolate ligase: IMZ30_06310.

Histidine degradation, histidine => N-formiminoglutamate => glutamate (module M00045, complete in this genome)
1) L-Histidine <=> Urocanate. L-Histidine <=> Urocanate + Ammonia (R01168, EC 4.3.1.3). Catalysed by histidine ammonia-lyase: hutH (IMZ30_09765).
2) Urocanate <=> 4-Imidazolone-5-propanoate. 4-Imidazolone-5-propanoate <=> Urocanate + H2O (R02914, EC 4.2.1.49). Catalysed by urocanate hydratase: IMZ30_01985.
3) 4-Imidazolone-5-propanoate <=> N-Formimino-L-glutamate. 4-Imidazolone-5-propanoate + H2O <=> N-Formimino-L-glutamate (R02288, EC 3.5.2.7). Catalysed by imidazolonepropionase: IMZ30_10535.
4) N-Formimino-L-glutamate <=> N-Formyl-L-glutamate. Reaction R02286.
5) N-Formyl-L-glutamate <=> L-Glutamate. Reaction R00525.
Alternative to steps 4-5: N-Formimino-L-glutamate <=> L-Glutamate. N-Formimino-L-glutamate + H2O <=> L-Glutamate + Formamide (R02285, EC 3.5.3.8). Catalysed by formiminoglutamase: IMZ30_10530.

Glycine cleavage system (module M00621, complete in this genome)
1) Glycine + Lipoylprotein <=> [Protein]-S8-aminomethyldihydrolipoyllysine + CO2 (R03425, EC 1.4.4.2). Catalysed by glycine cleavage system P protein (glycine dehydrogenase): gcvP (IMZ30_07865).
2) [Protein]-S8-aminomethyldihydrolipoyllysine + Tetrahydrofolate <=> Dihydrolipoylprotein + 5,10-Methylenetetrahydrofolate + Ammonia (R04125, EC 2.1.2.10). Catalysed by glycine cleavage system T protein (aminomethyltransferase): gcvT (IMZ30_09755).
3) Dihydrolipoylprotein <=> Lipoylprotein. Dihydrolipoylprotein + NAD+ <=> Lipoylprotein + NADH + H+ (R03815, EC 1.8.1.4). Catalysed by dihydrolipoyl dehydrogenase: lpdA.
4) From the substrate of step 2: Glycine + Tetrahydrofolate <=> Ammonia + 5,10-Methylenetetrahydrofolate. Glycine + Tetrahydrofolate + NAD+ <=> 5,10-Methylenetetrahydrofolate + Ammonia + CO2 + NADH + H+ (R01221, EC 1.4.1.27). Catalysed by glycine cleavage system P protein (glycine dehydrogenase): gcvP; dihydrolipoyl dehydrogenase: lpdA; glycine cleavage system T protein (aminomethyltransferase): gcvT; glycine cleavage system H protein: gcvH (IMZ30_06690).

Fatty acid biosynthesis, initiation (module M00082, complete in this genome)
1) Acetyl-CoA <=> Malonyl-CoA. ATP + Acetyl-CoA + HCO3- <=> ADP + Orthophosphate + Malonyl-CoA (R00742, EC 6.4.1.2). Catalysed by acetyl-CoA carboxylase, biotin carboxylase subunit: accC (IMZ30_00280), accC (IMZ30_04510); acetyl-CoA carboxylase carboxyl transferase subunit alpha: IMZ30_08340; acetyl-CoA carboxylase carboxyl transferase subunit beta: accD (IMZ30_10260); acetyl-CoA carboxylase biotin carboxyl carrier protein: accB (IMZ30_04515).
2) Malonyl-CoA <=> Malonyl-[acyl-carrier protein]. Malonyl-CoA + Acyl-carrier protein <=> CoA + Malonyl-[acyl-carrier protein] (R01626, EC 2.3.1.39). Catalysed by [acyl-carrier-protein] S-malonyltransferase: fabD (IMZ30_02785).
3) From the substrate of step 1: Acetyl-CoA <=> Acetyl-[acyl-carrier protein]. Reaction R01624.
4) Acetyl-[acyl-carrier protein] + Malonyl-[acyl-carrier protein] <=> Acetoacetyl-[acp]. Reaction R04355 (IMZ30_11265, fabF), as in step 1 of module M00083.
Alternative to steps 3-4: Acetyl-CoA + Malonyl-[acyl-carrier protein] <=> Acetoacetyl-[acp]. Acetyl-CoA + Malonyl-[acyl-carrier protein] <=> Acetoacetyl-[acp] + CoA + CO2 (R10707, EC 2.3.1.180). Catalysed by 3-oxoacyl-[acyl-carrier-protein] synthase III: IMZ30_02500, IMZ30_04520, IMZ30_07860.

dTDP-L-Rha biosynthesis, Glc-1P => dTDP-L-Rha (module M00793, complete in this genome)
1) D-Glucose 1-phosphate <=> dTDP-glucose. dTTP + D-Glucose 1-phosphate <=> Diphosphate + dTDP-glucose (R02328, EC 2.7.7.24). Catalysed by glucose-1-phosphate thymidylyltransferase: IMZ30_04190, rfbA (IMZ30_06320).
2) dTDP-glucose <=> dTDP-4-oxo-6-deoxy-D-glucose. dTDP-glucose <=> dTDP-4-oxo-6-deoxy-D-glucose + H2O (R06513, EC 4.2.1.46). Catalysed by dTDP-glucose 4,6-dehydratase: IMZ30_05525, rfbB (IMZ30_05600).
3) dTDP-4-oxo-6-deoxy-D-glucose <=> dTDP-4-dehydro-beta-L-rhamnose (R06514, EC 5.1.3.13). Catalysed by dTDP-4-dehydrorhamnose 3,5-epimerase: rfbC (IMZ30_05605).
4) dTDP-4-dehydro-beta-L-rhamnose <=> dTDP-L-rhamnose. dTDP-L-rhamnose + NADP+ <=> dTDP-4-dehydro-beta-L-rhamnose + NADPH + H+ (R02777, EC 1.1.1.133). Catalysed by dTDP-4-dehydrorhamnose reductase: rfbD (IMZ30_05610).

Lipoic acid biosynthesis, plants and bacteria, octanoyl-ACP => dihydrolipoyl-E2/H (module M00881, complete in this genome)
1) Octanoyl-[acp] <=> [Lipoyl-carrier protein E2]-N6-octanoyl-L-lysine. Octanoyl-[acp] + Lipoyl-carrier protein E2 <=> [Lipoyl-carrier protein E2]-N6-octanoyl-L-lysine + Acyl-carrier protein (R12427, EC 2.3.1.181). Catalysed by lipoyl(octanoyl) transferase: lipB (IMZ30_06050).
2) [Lipoyl-carrier protein E2]-N6-octanoyl-L-lysine <=> Enzyme N6-(dihydrolipoyl)lysine. [Lipoyl-carrier protein E2]-N6-octanoyl-L-lysine + [Fe-S] cluster scaffold protein carrying a [4Fe-4S]2+ cluster + 2 S-Adenosyl-L-methionine + 2 Reduced [2Fe-2S] ferredoxin + 8 H+ <=> Enzyme N6-(dihydrolipoyl)lysine + [Fe-S] cluster scaffold protein + 2 Hydrogen sulfide + 4 Fe2+ + 2 L-Methionine + 2 5'-Deoxyadenosine + 2 Oxidized [2Fe-2S] ferredoxin (R12423, EC 2.8.1.8). Catalysed by lipoyl synthase: lipA (IMZ30_11040).
3) From the substrate of step 1: Octanoyl-[acp] <=> [Glycine cleavage system H]-N6-octanoyl-L-lysine. Octanoyl-[acp] + Glycine cleavage system H <=> [Glycine cleavage system H]-N6-octanoyl-L-lysine + Acyl-carrier protein (R12428, EC 2.3.1.181). Catalysed by lipoyl(octanoyl) transferase: lipB.
4) [Glycine cleavage system H]-N6-octanoyl-L-lysine <=> Dihydrolipoylprotein. [Glycine cleavage system H]-N6-octanoyl-L-lysine + [Fe-S] cluster scaffold protein carrying a [4Fe-4S]2+ cluster + 2 S-Adenosyl-L-methionine + 2 Reduced [2Fe-2S] ferredoxin + 8 H+ <=> Dihydrolipoylprotein + [Fe-S] cluster scaffold protein + 2 Hydrogen sulfide + 4 Fe2+ + 2 L-Methionine + 2 5'-Deoxyadenosine + 2 Oxidized [2Fe-2S] ferredoxin (R12424, EC 2.8.1.8). Catalysed by lipoyl synthase: lipA.

Proline metabolism (module M00972, complete in this genome)
1) L-Ornithine <=> L-Glutamate 5-semialdehyde. L-Ornithine + 2-Oxoglutarate <=> L-Glutamate 5-semialdehyde + L-Glutamate (R00667, EC 2.6.1.13). Catalysed by ornithine--oxo-acid transaminase: rocD (IMZ30_10655).
2) L-Glutamate 5-semialdehyde <=> (S)-1-Pyrroline-5-carboxylate. L-Glutamate 5-semialdehyde <=> (S)-1-Pyrroline-5-carboxylate + H2O (R03314). Non-enzymatic.
3) (S)-1-Pyrroline-5-carboxylate <=> L-Proline. L-Proline + NAD+ <=> (S)-1-Pyrroline-5-carboxylate + NADH + H+ (R01248, EC 1.5.1.2). Catalysed by pyrroline-5-carboxylate reductase: proC (IMZ30_10245). Alternatively: L-Proline + NADP+ <=> (S)-1-Pyrroline-5-carboxylate + NADPH + H+ (R01251, EC 1.5.1.2). Catalysed by pyrroline-5-carboxylate reductase: proC.
4) L-Proline <=> (S)-1-Pyrroline-5-carboxylate. L-Proline + Quinone <=> (S)-1-Pyrroline-5-carboxylate + Hydroquinone (R01253, EC 1.5.5.2). Catalysed by proline dehydrogenase: IMZ30_01545.

UDP-GalNAcA biosynthesis, UDP-GlcNAc => UDP-GalNAcA (module M01036, complete in this genome)
1) UDP-N-acetyl-alpha-D-glucosamine <=> UDP-N-acetyl-2-amino-2-deoxy-D-glucuronate. UDP-N-acetyl-alpha-D-glucosamine + 2 NAD+ + H2O <=> UDP-N-acetyl-2-amino-2-deoxy-D-glucuronate + 2 NADH + 2 H+ (R00421, EC 1.1.1.136). Catalysed by UDP-N-acetyl-D-glucosamine/UDP-N-acetyl-D-galactosamine dehydrogenase: IMZ30_07920.
2) UDP-N-acetyl-2-amino-2-deoxy-D-glucuronate <=> UDP-N-acetyl-D-galactosaminuronic acid (R08706, EC 5.1.3.45). Catalysed by UDP-N-acetylglucosamine/UDP-N-acetyl-alpha-D-glucosaminouronate 4-epimerase: IMZ30_04790.
3) From the substrate of step 1: UDP-N-acetyl-alpha-D-glucosamine <=> UDP-N-acetyl-D-galactosamine (R00418, EC 5.1.3.7). Catalysed by UDP-N-acetylglucosamine/UDP-N-acetyl-alpha-D-glucosaminouronate 4-epimerase: IMZ30_04790.
4) UDP-N-acetyl-D-galactosamine <=> UDP-N-acetyl-D-galactosaminuronic acid. UDP-N-acetyl-D-galactosamine + 2 NAD+ + H2O <=> UDP-N-acetyl-D-galactosaminuronic acid + 2 NADH + 2 H+ (R06894, EC 1.1.1.-). Catalysed by UDP-N-acetyl-D-glucosamine/UDP-N-acetyl-D-galactosamine dehydrogenase: IMZ30_07920.

Zeaxanthin biosynthesis, lycopene => beta-carotene => zeaxanthin (module M01045, complete in this genome)
1) Lycopene <=> gamma-Carotene (R05341, EC 5.5.1.19). Catalysed by lycopene beta-cyclase: IMZ30_02360.
2) gamma-Carotene <=> beta-Carotene (R03824, EC 5.5.1.19). Catalysed by lycopene beta-cyclase: IMZ30_02360.
3) beta-Carotene => beta-Cryptoxanthin. beta-Carotene + 2 Reduced ferredoxin + H+ + Oxygen <=> beta-Cryptoxanthin + 2 Oxidized ferredoxin + H2O (R07558, EC 1.14.15.24). Catalysed by beta-carotene 3-hydroxylase: IMZ30_02345.
4) beta-Cryptoxanthin => Zeaxanthin. beta-Cryptoxanthin + 2 Reduced ferredoxin + H+ + Oxygen <=> Zeaxanthin + 2 Oxidized ferredoxin + H2O (R07559, EC 1.14.15.24). Catalysed by beta-carotene 3-hydroxylase: IMZ30_02345.

C10-C20 isoprenoid biosynthesis, bacteria (module M00364, complete in this genome)
1) Dimethylallyl diphosphate + Isopentenyl diphosphate <=> Geranyl diphosphate. Dimethylallyl diphosphate + Isopentenyl diphosphate <=> Diphosphate + Geranyl diphosphate (R01658, EC 2.5.1.1). Catalysed by geranylgeranyl diphosphate synthase, type II: IMZ30_07345.
2) Geranyl diphosphate + Isopentenyl diphosphate <=> trans,trans-Farnesyl diphosphate. Geranyl diphosphate + Isopentenyl diphosphate <=> Diphosphate + trans,trans-Farnesyl diphosphate (R02003, EC 2.5.1.10). Catalysed by geranylgeranyl diphosphate synthase, type II: IMZ30_07345.
3) trans,trans-Farnesyl diphosphate + Isopentenyl diphosphate <=> Geranylgeranyl diphosphate. trans,trans-Farnesyl diphosphate + Isopentenyl diphosphate <=> Diphosphate + Geranylgeranyl diphosphate (R02061, EC 2.5.1.29). Catalysed by geranylgeranyl diphosphate synthase, type II: IMZ30_07345.

Proline biosynthesis, glutamate => proline (module M00015, complete in this genome)
1) L-Glutamate <=> L-Glutamyl 5-phosphate. ATP + L-Glutamate <=> ADP + L-Glutamyl 5-phosphate (R00239, EC 2.7.2.11). Catalysed by glutamate 5-kinase: proB (IMZ30_10240).
2) L-Glutamyl 5-phosphate <=> L-Glutamate 5-semialdehyde. L-Glutamate 5-semialdehyde + Orthophosphate + NADP+ <=> L-Glutamyl 5-phosphate + NADPH + H+ (R03313, EC 1.2.1.41). Catalysed by glutamate-5-semialdehyde dehydrogenase: IMZ30_10235.
3) L-Glutamate 5-semialdehyde <=> (S)-1-Pyrroline-5-carboxylate. L-Glutamate 5-semialdehyde <=> (S)-1-Pyrroline-5-carboxylate + H2O (R03314). Non-enzymatic.
4) (S)-1-Pyrroline-5-carboxylate <=> L-Proline. Reaction R01251 (proC), as in step 3 of module M00972.

Phosphatidylethanolamine (PE) biosynthesis, PA => PS => PE (module M00093, complete in this genome)
1) Phosphatidate <=> CDP-diacylglycerol. CTP + Phosphatidate <=> Diphosphate + CDP-diacylglycerol (R01799, EC 2.7.7.41). Catalysed by phosphatidate cytidylyltransferase: IMZ30_01275.
2) CDP-diacylglycerol <=> Phosphatidylserine. CDP-diacylglycerol + L-Serine <=> CMP + Phosphatidylserine (R01800, EC 2.7.8.8). Catalysed by CDP-diacylglycerol---serine O-phosphatidyltransferase: IMZ30_08775.
3) Phosphatidylserine <=> Phosphatidylethanolamine. Phosphatidylserine <=> Phosphatidylethanolamine + CO2 (R02055, EC 4.1.1.65). Catalysed by phosphatidylserine decarboxylase: IMZ30_01270.

GDP-Man biosynthesis, Fru-6P => GDP-Man (module M01000, complete in this genome)
1) D-Fructose 6-phosphate <=> D-Mannose 6-phosphate. D-Mannose 6-phosphate <=> D-Fructose 6-phosphate (R00772, EC 5.3.1.8). Catalysed by mannose-6-phosphate isomerase: IMZ30_02105.
2) D-Mannose 6-phosphate <=> D-Mannose 1-phosphate (R01818, EC 5.4.2.8). Catalysed by phosphomannomutase: glmM (IMZ30_11885).
3) D-Mannose 1-phosphate <=> GDP-mannose. GTP + D-Mannose 1-phosphate <=> Diphosphate + GDP-mannose (R00885, EC 2.7.7.13). Catalysed by mannose-1-phosphate guanylyltransferase: IMZ30_07825.

Tetrahydrofolate biosynthesis, GTP => THF (module M00126, partly present)
1) GTP <=> Formamidopyrimidine nucleoside triphosphate. GTP + H2O <=> Formamidopyrimidine nucleoside triphosphate (R00428, EC 3.5.4.16). Catalysed by GTP cyclohydrolase IA: folE (IMZ30_08465), folE (IMZ30_10365).
2) Formamidopyrimidine nucleoside triphosphate <=> 2,5-Diaminopyrimidine nucleoside triphosphate. Formamidopyrimidine nucleoside triphosphate + H2O <=> 2,5-Diaminopyrimidine nucleoside triphosphate + Formate (R05046, EC 3.5.4.16). Catalysed by GTP cyclohydrolase IA: folE.
3) 2,5-Diaminopyrimidine nucleoside triphosphate <=> 2,5-Diamino-6-(5'-triphosphoryl-3',4'-trihydroxy-2'-oxopentyl)-amino-4-oxopyrimidine (R05048, EC 3.5.4.16). Catalysed by GTP cyclohydrolase IA: folE.
4) 2,5-Diamino-6-(5'-triphosphoryl-3',4'-trihydroxy-2'-oxopentyl)-amino-4-oxopyrimidine <=> 7,8-Dihydroneopterin 3'-triphosphate. 7,8-Dihydroneopterin 3'-triphosphate + H2O <=> 2,5-Diamino-6-(5'-triphosphoryl-3',4'-trihydroxy-2'-oxopentyl)-amino-4-oxopyrimidine (R04639, EC 3.5.4.16). Catalysed by GTP cyclohydrolase IA: folE.
5) 7,8-Dihydroneopterin 3'-triphosphate <=> Dihydroneopterin phosphate. Reaction R04638.
6) Dihydroneopterin phosphate <=> 7,8-Dihydroneopterin. Reaction R04621.
Alternative to steps 5-6: 7,8-Dihydroneopterin 3'-triphosphate <=> 7,8-Dihydroneopterin. 7,8-Dihydroneopterin 3'-triphosphate + 3 H2O <=> 7,8-Dihydroneopterin + 3 Orthophosphate (R04620, EC 3.1.3.1). Catalysed by alkaline phosphatase D: IMZ30_00235.
7) 7,8-Dihydroneopterin <=> 6-(Hydroxymethyl)-7,8-dihydropterin. 7,8-Dihydroneopterin <=> Glycolaldehyde + 6-(Hydroxymethyl)-7,8-dihydropterin (R03504, EC 4.1.2.25). Catalysed by 7,8-dihydroneopterin aldolase/epimerase/oxygenase: folB (IMZ30_03850).
8) 6-(Hydroxymethyl)-7,8-dihydropterin <=> 6-Hydroxymethyl-7,8-dihydropterin diphosphate. Reaction R03503.
9) From the product of step 7: 6-(Hydroxymethyl)-7,8-dihydropterin <=> Dihydropteroate. 6-(Hydroxymethyl)-7,8-dihydropterin + 4-Aminobenzoate <=> Dihydropteroate + H2O (R03066, EC 2.5.1.15). Catalysed by dihydropteroate synthase: folP (IMZ30_00590).
10) From the product of step 8: 6-Hydroxymethyl-7,8-dihydropterin diphosphate <=> Dihydropteroate. 6-Hydroxymethyl-7,8-dihydropterin diphosphate + 4-Aminobenzoate <=> Diphosphate + Dihydropteroate (R03067, EC 2.5.1.15). Catalysed by dihydropteroate synthase: folP.
11) Dihydropteroate <=> Dihydrofolate. ATP + Dihydropteroate + L-Glutamate <=> ADP + Orthophosphate + Dihydrofolate (R02237, EC 6.3.2.12, 6.3.2.17). Catalysed by dihydrofolate synthase / folylpolyglutamate synthase: IMZ30_03670.
12) Dihydrofolate <=> Tetrahydrofolate. Tetrahydrofolate + NAD+ <=> Dihydrofolate + NADH + H+ (R00936, EC 1.5.1.3). Catalysed by dihydrofolate reductase: IMZ30_02775. Alternatively: Tetrahydrofolate + NADP+ <=> Dihydrofolate + NADPH + H+ (R00939, EC 1.5.1.3). Catalysed by dihydrofolate reductase: IMZ30_02775.

KDO2-lipid A biosynthesis, Raetz pathway, LpxL-LpxM type (module M00060, partly present)
1) UDP-N-acetyl-alpha-D-glucosamine <=> UDP-3-O-(3-hydroxytetradecanoyl)-N-acetylglucosamine. (3R)-3-Hydroxytetradecanoyl-[acyl-carrier protein] + UDP-N-acetyl-alpha-D-glucosamine <=> Acyl-carrier protein + UDP-3-O-(3-hydroxytetradecanoyl)-N-acetylglucosamine (R04567, EC 2.3.1.129). Catalysed by UDP-N-acetylglucosamine acyltransferase: lpxA (IMZ30_11710).
2) UDP-3-O-(3-hydroxytetradecanoyl)-N-acetylglucosamine <=> UDP-3-O-(3-hydroxytetradecanoyl)-D-glucosamine. UDP-3-O-(3-hydroxytetradecanoyl)-N-acetylglucosamine + H2O <=> UDP-3-O-(3-hydroxytetradecanoyl)-D-glucosamine + Acetate (R04587, EC 3.5.1.108). Catalysed by UDP-3-O-[3-hydroxymyristoyl] N-acetylglucosamine deacetylase / 3-hydroxyacyl-[acyl-carrier-protein] dehydratase: IMZ30_11715.
3) UDP-3-O-(3-hydroxytetradecanoyl)-D-glucosamine <=> UDP-2,3-bis(3-hydroxytetradecanoyl)glucosamine. UDP-3-O-(3-hydroxytetradecanoyl)-D-glucosamine + (3R)-3-Hydroxytetradecanoyl-[acyl-carrier protein] <=> UDP-2,3-bis(3-hydroxytetradecanoyl)glucosamine + Acyl-carrier protein (R04550, EC 2.3.1.191). Catalysed by UDP-3-O-[3-hydroxymyristoyl] glucosamine N-acyltransferase: IMZ30_11700, lpxD (IMZ30_11720).
4) UDP-2,3-bis(3-hydroxytetradecanoyl)glucosamine <=> Lipid X. UDP-2,3-bis(3-hydroxytetradecanoyl)glucosamine + H2O <=> UMP + Lipid X (R04549, EC 3.6.1.54). Catalysed by UDP-2,3-diacylglucosamine hydrolase: IMZ30_05570.
5) UDP-2,3-bis(3-hydroxytetradecanoyl)glucosamine + Lipid X <=> Lipid A disaccharide. UDP-2,3-bis(3-hydroxytetradecanoyl)glucosamine + Lipid X <=> UDP + Lipid A disaccharide (R04606, EC 2.4.1.182). Catalysed by lipid-A-disaccharide synthase: lpxB (IMZ30_04075).
6) Lipid A disaccharide <=> 2,3,2'3'-Tetrakis(3-hydroxytetradecanoyl)-D-glucosaminyl-1,6-beta-D-glucosamine 1,4'-bisphosphate. ATP + Lipid A disaccharide <=> ADP + 2,3,2'3'-Tetrakis(3-hydroxytetradecanoyl)-D-glucosaminyl-1,6-beta-D-glucosamine 1,4'-bisphosphate (R04657, EC 2.7.1.130). Catalysed by tetraacyldisaccharide 4'-kinase: lpxK (IMZ30_11030).
7) 2,3,2'3'-Tetrakis(3-hydroxytetradecanoyl)-D-glucosaminyl-1,6-beta-D-glucosamine 1,4'-bisphosphate <=> 3-Deoxy-D-manno-octulosonyl-lipid IV(A). 2,3,2'3'-Tetrakis(3-hydroxytetradecanoyl)-D-glucosaminyl-1,6-beta-D-glucosamine 1,4'-bisphosphate + CMP-3-deoxy-D-manno-octulosonate <=> 3-Deoxy-D-manno-octulosonyl-lipid IV(A) + CMP (R04658, EC 2.4.99.12). Catalysed by 3-deoxy-D-manno-octulosonic-acid transferase: IMZ30_08795.
8) 3-Deoxy-D-manno-octulosonyl-lipid IV(A) <=> KDO2-lipid IVA. 3-Deoxy-D-manno-octulosonyl-lipid IV(A) + CMP-3-deoxy-D-manno-octulosonate <=> KDO2-lipid IVA + CMP (R05074, EC 2.4.99.13). Catalysed by 3-deoxy-D-manno-octulosonic-acid transferase: IMZ30_08795.
9) KDO2-lipid IVA <=> Lauroyl-KDO2-lipid IV(A). Dodecanoyl-[acyl-carrier protein] + KDO2-lipid IVA <=> Lauroyl-KDO2-lipid IV(A) + Acyl-carrier protein (R05146, EC 2.3.1.241). Catalysed by Kdo2-lipid IVA lauroyltransferase/acyltransferase: IMZ30_11880.
10) Lauroyl-KDO2-lipid IV(A) <=> KDO2-lipid A. Reaction R05075.

Glycolysis (Embden-Meyerhof pathway), glucose => pyruvate (module M00001, partly present)
1) alpha-D-Glucose <=> alpha-D-Glucose 6-phosphate. Reaction R01786 or R02189 or R09085.
2) alpha-D-Glucose 6-phosphate <=> D-Fructose 6-phosphate (R13199, EC 5.3.1.9). Catalysed by glucose-6-phosphate isomerase: pgi (IMZ30_00755).
3) D-Fructose 6-phosphate <=> D-Fructose 1,6-bisphosphate. ATP + D-Fructose 6-phosphate <=> ADP + D-Fructose 1,6-bisphosphate (R00756, EC 2.7.1.11). Catalysed by 6-phosphofructokinase 1: pfkA (IMZ30_00770).
4) D-Fructose 1,6-bisphosphate <=> Glycerone phosphate + D-Glyceraldehyde 3-phosphate. Reaction R01068 (fbaA), as in step 7 of module M00003.
5) Glycerone phosphate <=> D-Glyceraldehyde 3-phosphate. Reaction R01015 (IMZ30_11175), as in step 6 of module M00003.
6) D-Glyceraldehyde 3-phosphate <=> 3-Phospho-D-glyceroyl phosphate. Reaction R01061 (gap, IMZ30_10505), as in step 5 of module M00003.
7) 3-Phospho-D-glyceroyl phosphate <=> 3-Phospho-D-glycerate. Reaction R01512 (IMZ30_05320), as in step 4 of module M00003.
8) 3-Phospho-D-glycerate <=> 2-Phospho-D-glycerate. Reaction R01518 (IMZ30_02310), as in step 3 of module M00003.
9) 2-Phospho-D-glycerate <=> Phosphoenolpyruvate. Reaction R00658 (eno), as in step 2 of module M00003.
10) Phosphoenolpyruvate <=> Pyruvate. ATP + Pyruvate <=> ADP + Phosphoenolpyruvate (R00200, EC 2.7.1.40). Catalysed by pyruvate kinase: pyk (IMZ30_04550).

Lysine biosynthesis, succinyl-DAP pathway, aspartate => lysine (module M00016, partly present)
1) L-Aspartate <=> 4-Phospho-L-aspartate. ATP + L-Aspartate <=> ADP + 4-Phospho-L-aspartate (R00480, EC 2.7.2.4). Catalysed by aspartate kinase: IMZ30_06010.
2) 4-Phospho-L-aspartate <=> L-Aspartate 4-semialdehyde. L-Aspartate 4-semialdehyde + Orthophosphate + NADP+ <=> 4-Phospho-L-aspartate + NADPH + H+ (R02291, EC 1.2.1.11). Catalysed by aspartate-semialdehyde dehydrogenase: IMZ30_06990.
3) L-Aspartate 4-semialdehyde <=> (2S,4S)-4-Hydroxy-2,3,4,5-tetrahydrodipicolinate. L-Aspartate 4-semialdehyde + Pyruvate <=> (2S,4S)-4-Hydroxy-2,3,4,5-tetrahydrodipicolinate + H2O (R10147, EC 4.3.3.7). Catalysed by 4-hydroxy-tetrahydrodipicolinate synthase: IMZ30_10085.
4) (2S,4S)-4-Hydroxy-2,3,4,5-tetrahydrodipicolinate <=> 2,3,4,5-Tetrahydrodipicolinate. 2,3,4,5-Tetrahydrodipicolinate + NAD+ + H2O <=> (2S,4S)-4-Hydroxy-2,3,4,5-tetrahydrodipicolinate + NADH + H+ (R04198, EC 1.17.1.8). Catalysed by 4-hydroxy-tetrahydrodipicolinate reductase: dapB (IMZ30_01820). Alternatively: 2,3,4,5-Tetrahydrodipicolinate + NADP+ + H2O <=> (2S,4S)-4-Hydroxy-2,3,4,5-tetrahydrodipicolinate + NADPH + H+ (R04199, EC 1.17.1.8). Catalysed by 4-hydroxy-tetrahydrodipicolinate reductase: dapB.
5) 2,3,4,5-Tetrahydrodipicolinate <=> N-Succinyl-2-L-amino-6-oxoheptanedioate. Succinyl-CoA + 2,3,4,5-Tetrahydrodipicolinate + H2O <=> CoA + N-Succinyl-2-L-amino-6-oxoheptanedioate (R04365, EC 2.3.1.117). Catalysed by 2,3,4,5-tetrahydropyridine-2,6-dicarboxylate N-succinyltransferase: IMZ30_10400.
6) N-Succinyl-2-L-amino-6-oxoheptanedioate <=> N-Succinyl-LL-2,6-diaminoheptanedioate. N-Succinyl-LL-2,6-diaminoheptanedioate + 2-Oxoglutarate <=> N-Succinyl-2-L-amino-6-oxoheptanedioate + L-Glutamate (R04475, EC 2.6.1.17). Catalysed by acetylornithine/N-succinyldiaminopimelate aminotransferase: IMZ30_00150.
7) N-Succinyl-LL-2,6-diaminoheptanedioate <=> LL-2,6-Diaminoheptanedioate. Reaction R02734.
8) LL-2,6-Diaminoheptanedioate <=> meso-2,6-Diaminoheptanedioate (R02735, EC 5.1.1.7). Catalysed by diaminopimelate epimerase: IMZ30_09880.
9) meso-2,6-Diaminoheptanedioate <=> L-Lysine. meso-2,6-Diaminoheptanedioate <=> L-Lysine + CO2 (R00451, EC 4.1.1.20). Catalysed by diaminopimelate decarboxylase: lysA (IMZ30_01340).

Reductive citrate cycle (Arnon-Buchanan cycle) (module M00173, partly present)
1) Acetyl-CoA <=> Pyruvate. Reaction R01196 or R10866.
2) Pyruvate <=> Phosphoenolpyruvate. Reaction R00199 or R00206.
3) Phosphoenolpyruvate <=> Oxaloacetate. Orthophosphate + Oxaloacetate <=> H2O + Phosphoenolpyruvate + CO2 (R00345, EC 4.1.1.31). Catalysed by phosphoenolpyruvate carboxylase: IMZ30_06590.
Alternative to steps 2-3: Pyruvate <=> Oxaloacetate. ATP + Pyruvate + HCO3- <=> ADP + Orthophosphate + Oxaloacetate (R00344, EC 6.4.1.1). Catalysed by pyruvate carboxylase: IMZ30_00075.
4) Oxaloacetate <=> (S)-Malate. Reaction R00342 (IMZ30_08440), as in step 10 of module M00009.
5) (S)-Malate <=> Fumarate. Reaction R01082 (fumC), as in step 9 of module M00009.
6) Fumarate <=> Succinate. Reaction R02164 (IMZ30_03865, IMZ30_04375, IMZ30_03860, IMZ30_04380, IMZ30_04370), as in step 8 of module M00009.
7) Succinate <=> Succinyl-CoA. Reaction R00405 (sucD, sucC), as in step 7 of module M00009.
8) Succinyl-CoA <=> 2-Oxoglutarate. Reaction R01197.
9) 2-Oxoglutarate <=> Isocitrate. Reaction R00267 (IMZ30_03520, IMZ30_10480), as in step 3 of module M00009.
10) Isocitrate <=> cis-Aconitate. Reaction R01900 (IMZ30_02375), as in step 2 of module M00009.
11) cis-Aconitate <=> Citrate. Reaction R01325 (IMZ30_02375), as in step 2 of module M00009.
12) Citrate <=> (3S)-Citryl-CoA. Reaction R01322.
13) (3S)-Citryl-CoA <=> Oxaloacetate + Acetyl-CoA. Reaction R00354.

Riboflavin biosynthesis, plants and bacteria, GTP => riboflavin/FMN/FAD (module M00125, partly present)
1) GTP <=> 2,5-Diamino-6-(5-phospho-D-ribosylamino)pyrimidin-4(3H)-one. GTP + 4 H2O <=> Formate + 2,5-Diamino-6-(5-phospho-D-ribosylamino)pyrimidin-4(3H)-one + 2 Orthophosphate (R00425, EC 3.5.4.25). Catalysed by 3,4-dihydroxy 2-butanone 4-phosphate synthase / GTP cyclohydrolase II: ribB (IMZ30_10570).
2) 2,5-Diamino-6-(5-phospho-D-ribosylamino)pyrimidin-4(3H)-one <=> 5-Amino-6-(5'-phosphoribosylamino)uracil. 2,5-Diamino-6-(5-phospho-D-ribosylamino)pyrimidin-4(3H)-one + H2O <=> 5-Amino-6-(5'-phosphoribosylamino)uracil + Ammonia (R03459, EC 3.5.4.26). Catalysed by diaminohydroxyphosphoribosylaminopyrimidine deaminase / 5-amino-6-(5-phosphoribosylamino)uracil reductase: ribD (IMZ30_11970).
3) 5-Amino-6-(5'-phosphoribosylamino)uracil <=> 5-Amino-6-(5'-phospho-D-ribitylamino)uracil. 5-Amino-6-(5'-phospho-D-ribitylamino)uracil + NADP+ <=> 5-Amino-6-(5'-phosphoribosylamino)uracil + NADPH + H+ (R03458, EC 1.1.1.193). Catalysed by diaminohydroxyphosphoribosylaminopyrimidine deaminase / 5-amino-6-(5-phosphoribosylamino)uracil reductase: ribD.
4) 5-Amino-6-(5'-phospho-D-ribitylamino)uracil <=> 5-Amino-6-(1-D-ribitylamino)uracil. Reaction R07280.
5) New starting compound: D-Ribulose 5-phosphate <=> L-3,4-Dihydroxybutan-2-one 4-phosphate. D-Ribulose 5-phosphate <=> L-3,4-Dihydroxybutan-2-one 4-phosphate + Formate (R07281, EC 4.1.99.12). Catalysed by 3,4-dihydroxy 2-butanone 4-phosphate synthase / GTP cyclohydrolase II: ribB.
6) 5-Amino-6-(1-D-ribitylamino)uracil + L-3,4-Dihydroxybutan-2-one 4-phosphate <=> 6,7-Dimethyl-8-(D-ribityl)lumazine. 5-Amino-6-(1-D-ribitylamino)uracil + L-3,4-Dihydroxybutan-2-one 4-phosphate <=> 6,7-Dimethyl-8-(D-ribityl)lumazine + 2 H2O + Orthophosphate (R04457, EC 2.5.1.78). Catalysed by 6,7-dimethyl-8-ribityllumazine synthase: IMZ30_01785.
7) 6,7-Dimethyl-8-(D-ribityl)lumazine <=> Riboflavin. 2 6,7-Dimethyl-8-(D-ribityl)lumazine <=> Riboflavin + 5-Amino-6-(1-D-ribitylamino)uracil (R00066, EC 2.5.1.9). Catalysed by riboflavin synthase: IMZ30_06215.
8) Riboflavin <=> FMN. ATP + Riboflavin <=> ADP + FMN (R00549, EC 2.7.1.26). Catalysed by riboflavin kinase / FMN adenylyltransferase: IMZ30_07015.
9) FMN <=> FAD. ATP + FMN <=> Diphosphate + FAD (R00161, EC 2.7.7.2). Catalysed by riboflavin kinase / FMN adenylyltransferase: IMZ30_07015.

Menaquinone biosynthesis, chorismate (+ polyprenyl-PP) => menaquinol (module M00116, partly present)
1) Chorismate <=> Isochorismate (R01717, EC 5.4.4.2). Catalysed by isochorismate synthase: IMZ30_01580.
